# Metabolic pathways - Vitreoscilla sp. C1 (part 1 of 6)
KEGG pathway vit01100
Organism: Vitreoscilla sp. C1 (Prokaryotes > Bacteria > Betaproteobacteria > Vitreoscilla)
Projected from a reference pathway through KEGG orthologs, so not all of it need apply to this organism.
Class: Pathway map

Fatty acid biosynthesis, elongation (module M00083, complete in this genome)
(1) Acetyl-[acyl-carrier protein] + Malonyl-[acyl-carrier protein] <=> Acetoacetyl-[acp]. Acetyl-[acyl-carrier protein] + Malonyl-[acyl-carrier protein] <=> Acetoacetyl-[acp] + CO2 + Acyl-carrier protein (R04355, EC 2.3.1.179). Catalysed by 3-oxoacyl-[acyl-carrier-protein] synthase II: ADP71_22010.
(2) Acetoacetyl-[acp] <=> (3R)-3-Hydroxybutanoyl-[acyl-carrier protein]. (3R)-3-Hydroxybutanoyl-[acyl-carrier protein] + NADP+ <=> Acetoacetyl-[acp] + NADPH + H+ (R04533, EC 1.1.1.100). Catalysed by 3-oxoacyl-[acyl-carrier protein] reductase: ADP71_20540, ADP71_20720, ADP71_26070.
(3) (3R)-3-Hydroxybutanoyl-[acyl-carrier protein] <=> But-2-enoyl-[acyl-carrier protein]. (3R)-3-Hydroxybutanoyl-[acyl-carrier protein] <=> But-2-enoyl-[acyl-carrier protein] + H2O (R04428, EC 4.2.1.59). Catalysed by 3-hydroxyacyl-[acyl-carrier-protein] dehydratase: ADP71_00960.
(4) But-2-enoyl-[acyl-carrier protein] <=> Butyryl-[acp]. Butyryl-[acp] + NAD+ <=> But-2-enoyl-[acyl-carrier protein] + NADH + H+ (R04429, EC 1.3.1.9). Catalysed by enoyl-[acyl-carrier protein] reductase I: ADP71_12390. Alternatively: Butyryl-[acp] + NADP+ <=> But-2-enoyl-[acyl-carrier protein] + NADPH + H+ (R04430, EC 1.3.1.10). Catalysed by enoyl-[acyl-carrier protein] reductase I: ADP71_12390.
(5) Butyryl-[acp] + Malonyl-[acyl-carrier protein] <=> 3-Oxohexanoyl-[acp]. Butyryl-[acp] + Malonyl-[acyl-carrier protein] <=> 3-Oxohexanoyl-[acp] + CO2 + Acyl-carrier protein (R04952, EC 2.3.1.179). Catalysed by 3-oxoacyl-[acyl-carrier-protein] synthase II: ADP71_22010.
(6) 3-Oxohexanoyl-[acp] <=> (3R)-3-Hydroxyhexanoyl-[acyl-carrier protein]. (3R)-3-Hydroxyhexanoyl-[acyl-carrier protein] + NADP+ <=> 3-Oxohexanoyl-[acp] + NADPH + H+ (R04953, EC 1.1.1.100). Catalysed by 3-oxoacyl-[acyl-carrier protein] reductase: ADP71_20540, ADP71_20720, ADP71_26070.
(7) (3R)-3-Hydroxyhexanoyl-[acyl-carrier protein] <=> trans-Hex-2-enoyl-[acp]. (3R)-3-Hydroxyhexanoyl-[acyl-carrier protein] <=> trans-Hex-2-enoyl-[acp] + H2O (R04954, EC 4.2.1.59). Catalysed by 3-hydroxyacyl-[acyl-carrier-protein] dehydratase: ADP71_00960.
(8) trans-Hex-2-enoyl-[acp] <=> Hexanoyl-[acp]. Hexanoyl-[acp] + NAD+ <=> trans-Hex-2-enoyl-[acp] + NADH + H+ (R04955, EC 1.3.1.9). Catalysed by enoyl-[acyl-carrier protein] reductase I: ADP71_12390. Alternatively: Hexanoyl-[acp] + NADP+ <=> trans-Hex-2-enoyl-[acp] + NADPH + H+ (R04956, EC 1.3.1.10). Catalysed by enoyl-[acyl-carrier protein] reductase I: ADP71_12390.
(9) Hexanoyl-[acp] + Malonyl-[acyl-carrier protein] <=> 3-Oxooctanoyl-[acp]. Hexanoyl-[acp] + Malonyl-[acyl-carrier protein] <=> 3-Oxooctanoyl-[acp] + CO2 + Acyl-carrier protein (R04957, EC 2.3.1.179). Catalysed by 3-oxoacyl-[acyl-carrier-protein] synthase II: ADP71_22010.
(10) 3-Oxooctanoyl-[acp] <=> (3R)-3-Hydroxyoctanoyl-[acyl-carrier protein]. (3R)-3-Hydroxyoctanoyl-[acyl-carrier protein] + NADP+ <=> 3-Oxooctanoyl-[acp] + NADPH + H+ (R04536, EC 1.1.1.100). Catalysed by 3-oxoacyl-[acyl-carrier protein] reductase: ADP71_20540, ADP71_20720, ADP71_26070.
(11) (3R)-3-Hydroxyoctanoyl-[acyl-carrier protein] <=> trans-Oct-2-enoyl-[acp]. (3R)-3-Hydroxyoctanoyl-[acyl-carrier protein] <=> trans-Oct-2-enoyl-[acp] + H2O (R04537, EC 4.2.1.59). Catalysed by 3-hydroxyacyl-[acyl-carrier-protein] dehydratase: ADP71_00960.
(12) trans-Oct-2-enoyl-[acp] <=> Octanoyl-[acp]. Octanoyl-[acp] + NAD+ <=> trans-Oct-2-enoyl-[acp] + NADH + H+ (R04958, EC 1.3.1.9). Catalysed by enoyl-[acyl-carrier protein] reductase I: ADP71_12390. Alternatively: Octanoyl-[acp] + NADP+ <=> trans-Oct-2-enoyl-[acp] + NADPH + H+ (R04959, EC 1.3.1.10). Catalysed by enoyl-[acyl-carrier protein] reductase I: ADP71_12390.
(13) Octanoyl-[acp] + Malonyl-[acyl-carrier protein] <=> 3-Oxodecanoyl-[acp]. Octanoyl-[acp] + Malonyl-[acyl-carrier protein] <=> 3-Oxodecanoyl-[acp] + CO2 + Acyl-carrier protein (R04960, EC 2.3.1.179). Catalysed by 3-oxoacyl-[acyl-carrier-protein] synthase II: ADP71_22010.
(14) 3-Oxodecanoyl-[acp] <=> (3R)-3-Hydroxydecanoyl-[acyl-carrier protein]. (3R)-3-Hydroxydecanoyl-[acyl-carrier protein] + NADP+ <=> 3-Oxodecanoyl-[acp] + NADPH (R04534, EC 1.1.1.100). Catalysed by 3-oxoacyl-[acyl-carrier protein] reductase: ADP71_20540, ADP71_20720, ADP71_26070.
(15) (3R)-3-Hydroxydecanoyl-[acyl-carrier protein] <=> trans-Dec-2-enoyl-[acp]. (3R)-3-Hydroxydecanoyl-[acyl-carrier protein] <=> trans-Dec-2-enoyl-[acp] + H2O (R04535, EC 4.2.1.59). Catalysed by 3-hydroxyacyl-[acyl-carrier-protein] dehydratase: ADP71_00960.
(16) trans-Dec-2-enoyl-[acp] <=> Decanoyl-[acp]. Decanoyl-[acp] + NAD+ <=> trans-Dec-2-enoyl-[acp] + NADH + H+ (R04961, EC 1.3.1.9). Catalysed by enoyl-[acyl-carrier protein] reductase I: ADP71_12390. Alternatively: Decanoyl-[acp] + NADP+ <=> trans-Dec-2-enoyl-[acp] + NADPH + H+ (R04962, EC 1.3.1.10). Catalysed by enoyl-[acyl-carrier protein] reductase I: ADP71_12390.
(17) Decanoyl-[acp] + Malonyl-[acyl-carrier protein] <=> 3-Oxododecanoyl-[acp]. Decanoyl-[acp] + Malonyl-[acyl-carrier protein] <=> 3-Oxododecanoyl-[acp] + CO2 + Acyl-carrier protein (R04963, EC 2.3.1.179). Catalysed by 3-oxoacyl-[acyl-carrier-protein] synthase II: ADP71_22010.
(18) 3-Oxododecanoyl-[acp] <=> (3R)-3-Hydroxydodecanoyl-[acyl-carrier protein]. (3R)-3-Hydroxydodecanoyl-[acyl-carrier protein] + NADP+ <=> 3-Oxododecanoyl-[acp] + NADPH + H+ (R04964, EC 1.1.1.100). Catalysed by 3-oxoacyl-[acyl-carrier protein] reductase: ADP71_20540, ADP71_20720, ADP71_26070.
(19) (3R)-3-Hydroxydodecanoyl-[acyl-carrier protein] <=> trans-Dodec-2-enoyl-[acp]. (3R)-3-Hydroxydodecanoyl-[acyl-carrier protein] <=> trans-Dodec-2-enoyl-[acp] + H2O (R04965, EC 4.2.1.59). Catalysed by 3-hydroxyacyl-[acyl-carrier-protein] dehydratase: ADP71_00960.
(20) trans-Dodec-2-enoyl-[acp] <=> Dodecanoyl-[acyl-carrier protein]. Dodecanoyl-[acyl-carrier protein] + NAD+ <=> trans-Dodec-2-enoyl-[acp] + NADH + H+ (R04724, EC 1.3.1.9). Catalysed by enoyl-[acyl-carrier protein] reductase I: ADP71_12390. Alternatively: Dodecanoyl-[acyl-carrier protein] + NADP+ <=> trans-Dodec-2-enoyl-[acp] + NADPH + H+ (R04725, EC 1.3.1.10). Catalysed by enoyl-[acyl-carrier protein] reductase I: ADP71_12390.
(21) Dodecanoyl-[acyl-carrier protein] + Malonyl-[acyl-carrier protein] <=> 3-Oxotetradecanoyl-[acp]. Dodecanoyl-[acyl-carrier protein] + Malonyl-[acyl-carrier protein] <=> 3-Oxotetradecanoyl-[acp] + CO2 + Acyl-carrier protein (R04726, EC 2.3.1.179). Catalysed by 3-oxoacyl-[acyl-carrier-protein] synthase II: ADP71_22010.
(22) 3-Oxotetradecanoyl-[acp] <=> (3R)-3-Hydroxytetradecanoyl-[acyl-carrier protein]. (3R)-3-Hydroxytetradecanoyl-[acyl-carrier protein] + NADP+ <=> 3-Oxotetradecanoyl-[acp] + NADPH + H+ (R04566, EC 1.1.1.100). Catalysed by 3-oxoacyl-[acyl-carrier protein] reductase: ADP71_20540, ADP71_20720, ADP71_26070.
(23) (3R)-3-Hydroxytetradecanoyl-[acyl-carrier protein] <=> trans-Tetradec-2-enoyl-[acp]. (3R)-3-Hydroxytetradecanoyl-[acyl-carrier protein] <=> trans-Tetradec-2-enoyl-[acp] + H2O (R04568, EC 4.2.1.59). Catalysed by 3-hydroxyacyl-[acyl-carrier-protein] dehydratase: ADP71_00960.
(24) trans-Tetradec-2-enoyl-[acp] <=> Tetradecanoyl-[acp]. Tetradecanoyl-[acp] + NAD+ <=> trans-Tetradec-2-enoyl-[acp] + NADH + H+ (R04966, EC 1.3.1.9). Catalysed by enoyl-[acyl-carrier protein] reductase I: ADP71_12390. Alternatively: Tetradecanoyl-[acp] + NADP+ <=> trans-Tetradec-2-enoyl-[acp] + NADPH + H+ (R04967, EC 1.3.1.10). Catalysed by enoyl-[acyl-carrier protein] reductase I: ADP71_12390.
(25) Tetradecanoyl-[acp] + Malonyl-[acyl-carrier protein] <=> 3-Oxohexadecanoyl-[acp]. Tetradecanoyl-[acp] + Malonyl-[acyl-carrier protein] <=> 3-Oxohexadecanoyl-[acp] + CO2 + Acyl-carrier protein (R04968, EC 2.3.1.179). Catalysed by 3-oxoacyl-[acyl-carrier-protein] synthase II: ADP71_22010.
(26) 3-Oxohexadecanoyl-[acp] <=> (3R)-3-Hydroxypalmitoyl-[acyl-carrier protein]. (3R)-3-Hydroxypalmitoyl-[acyl-carrier protein] + NADP+ <=> 3-Oxohexadecanoyl-[acp] + NADPH + H+ (R04543, EC 1.1.1.100). Catalysed by 3-oxoacyl-[acyl-carrier protein] reductase: ADP71_20540, ADP71_20720, ADP71_26070.
(27) (3R)-3-Hydroxypalmitoyl-[acyl-carrier protein] <=> trans-Hexadec-2-enoyl-[acp]. (3R)-3-Hydroxypalmitoyl-[acyl-carrier protein] <=> trans-Hexadec-2-enoyl-[acp] + H2O (R04544, EC 4.2.1.59). Catalysed by 3-hydroxyacyl-[acyl-carrier-protein] dehydratase: ADP71_00960.
(28) trans-Hexadec-2-enoyl-[acp] <=> Hexadecanoyl-[acp]. Hexadecanoyl-[acp] + NAD+ <=> trans-Hexadec-2-enoyl-[acp] + NADH + H+ (R04969, EC 1.3.1.9). Catalysed by enoyl-[acyl-carrier protein] reductase I: ADP71_12390. Alternatively: Hexadecanoyl-[acp] + NADP+ <=> trans-Hexadec-2-enoyl-[acp] + NADPH + H+ (R04970, EC 1.3.1.10). Catalysed by enoyl-[acyl-carrier protein] reductase I: ADP71_12390.

Citrate cycle (TCA cycle, Krebs cycle) (module M00009, complete in this genome)
(1) Acetyl-CoA + Oxaloacetate <=> Citrate. Citrate + CoA <=> Acetyl-CoA + H2O + Oxaloacetate (R00351, EC 2.3.3.1, 2.3.3.5). Catalysed by citrate synthase: ADP71_26190; 2-methylcitrate synthase: ADP71_25710.
(2) Citrate <=> Isocitrate. Citrate <=> cis-Aconitate + H2O (R01325, EC 4.2.1.3). Catalysed by aconitate hydratase 2 / 2-methylisocitrate dehydratase: ADP71_19240. Then: Isocitrate <=> cis-Aconitate + H2O (R01900, EC 4.2.1.3). Catalysed by aconitate hydratase 2 / 2-methylisocitrate dehydratase: ADP71_19240. Alternatively: Citrate <=> Isocitrate (R01324, EC 4.2.1.3). Catalysed by aconitate hydratase 2 / 2-methylisocitrate dehydratase: ADP71_19240.
(3) Isocitrate <=> 2-Oxoglutarate. Isocitrate + NADP+ <=> Oxalosuccinate + NADPH + H+ (R01899, EC 1.1.1.42). Catalysed by isocitrate dehydrogenase: ADP71_16620. Then: Oxalosuccinate <=> 2-Oxoglutarate + CO2 (R00268, EC 1.1.1.42). Catalysed by isocitrate dehydrogenase: ADP71_16620. Alternatively: Isocitrate + NADP+ <=> 2-Oxoglutarate + CO2 + NADPH + H+ (R00267, EC 1.1.1.42). Catalysed by isocitrate dehydrogenase: ADP71_16620.
(4) 2-Oxoglutarate + Enzyme N6-(lipoyl)lysine => [Dihydrolipoyllysine-residue succinyltransferase] S-succinyldihydrolipoyllysine. 2-Oxoglutarate + Thiamin diphosphate <=> 3-Carboxy-1-hydroxypropyl-ThPP + CO2 (R00621, EC 1.2.4.2). Catalysed by 2-oxoglutarate dehydrogenase E1 component: ADP71_26180. Then: 3-Carboxy-1-hydroxypropyl-ThPP + Enzyme N6-(lipoyl)lysine <=> [Dihydrolipoyllysine-residue succinyltransferase] S-succinyldihydrolipoyllysine + Thiamin diphosphate (R03316, EC 1.2.4.2). Catalysed by 2-oxoglutarate dehydrogenase E1 component: ADP71_26180. Alternatively: 2-Oxoglutarate + Enzyme N6-(lipoyl)lysine <=> [Dihydrolipoyllysine-residue succinyltransferase] S-succinyldihydrolipoyllysine + CO2 (R01700, EC 1.2.4.2). Catalysed by 2-oxoglutarate dehydrogenase E1 component: ADP71_26180.
(5) [Dihydrolipoyllysine-residue succinyltransferase] S-succinyldihydrolipoyllysine => Succinyl-CoA + Enzyme N6-(dihydrolipoyl)lysine. Succinyl-CoA + Enzyme N6-(dihydrolipoyl)lysine <=> CoA + [Dihydrolipoyllysine-residue succinyltransferase] S-succinyldihydrolipoyllysine (R02570, EC 2.3.1.61). Catalysed by 2-oxoglutarate dehydrogenase E2 component (dihydrolipoamide succinyltransferase): ADP71_26160.
(6) Enzyme N6-(dihydrolipoyl)lysine <=> Enzyme N6-(lipoyl)lysine. Enzyme N6-(dihydrolipoyl)lysine + NAD+ <=> Enzyme N6-(lipoyl)lysine + NADH + H+ (R07618, EC 1.8.1.4). Catalysed by dihydrolipoyl dehydrogenase: ADP71_19400, ADP71_26130, ADP71_26560.
(7) Succinyl-CoA <=> Succinate. ATP + Succinate + CoA <=> ADP + Orthophosphate + Succinyl-CoA (R00405, EC 6.2.1.5). Catalysed by succinyl-CoA synthetase alpha subunit: ADP71_26110; succinyl-CoA synthetase beta subunit: ADP71_26120. Alternatively: Succinyl-CoA + Acetate <=> Acetyl-CoA + Succinate (R10343, EC 2.8.3.18). Catalysed by succinyl-CoA:acetate CoA-transferase: ADP71_10000.
(8) Succinate <=> Fumarate. Quinone + Succinate <=> Hydroquinone + Fumarate (R02164, EC 1.3.5.1). Catalysed by succinate dehydrogenase flavoprotein subunit: ADP71_26220; succinate dehydrogenase iron-sulfur subunit: ADP71_26210; succinate dehydrogenase cytochrome b subunit: ADP71_26250; succinate dehydrogenase membrane anchor subunit: ADP71_26240.
(9) Fumarate <=> (S)-Malate. (S)-Malate <=> Fumarate + H2O (R01082, EC 4.2.1.2). Catalysed by fumarate hydratase, class I: ADP71_19630; fumarate hydratase, class II: ADP71_20190.
(10) (S)-Malate <=> Oxaloacetate. (S)-Malate + NAD+ <=> Oxaloacetate + NADH + H+ (R00342, EC 1.1.1.37). Catalysed by malate dehydrogenase: ADP71_26270.

Tetrahydrofolate biosynthesis, GTP => THF (module M00126, complete in this genome)
(1) GTP <=> Formamidopyrimidine nucleoside triphosphate. GTP + H2O <=> Formamidopyrimidine nucleoside triphosphate (R00428, EC 3.5.4.16). Catalysed by GTP cyclohydrolase IB: ADP71_02260.
(2) Formamidopyrimidine nucleoside triphosphate <=> 2,5-Diaminopyrimidine nucleoside triphosphate. Formamidopyrimidine nucleoside triphosphate + H2O <=> 2,5-Diaminopyrimidine nucleoside triphosphate + Formate (R05046, EC 3.5.4.16). Catalysed by GTP cyclohydrolase IB: ADP71_02260.
(3) 2,5-Diaminopyrimidine nucleoside triphosphate <=> 2,5-Diamino-6-(5'-triphosphoryl-3',4'-trihydroxy-2'-oxopentyl)-amino-4-oxopyrimidine (R05048, EC 3.5.4.16). Catalysed by GTP cyclohydrolase IB: ADP71_02260.
(4) 2,5-Diamino-6-(5'-triphosphoryl-3',4'-trihydroxy-2'-oxopentyl)-amino-4-oxopyrimidine <=> 7,8-Dihydroneopterin 3'-triphosphate. 7,8-Dihydroneopterin 3'-triphosphate + H2O <=> 2,5-Diamino-6-(5'-triphosphoryl-3',4'-trihydroxy-2'-oxopentyl)-amino-4-oxopyrimidine (R04639, EC 3.5.4.16). Catalysed by GTP cyclohydrolase IB: ADP71_02260.
(5) 7,8-Dihydroneopterin 3'-triphosphate <=> Dihydroneopterin phosphate. 7,8-Dihydroneopterin 3'-triphosphate + H2O <=> Dihydroneopterin phosphate + Diphosphate (R04638, EC 3.6.1.67). Catalysed by dihydroneopterin triphosphate diphosphatase: ADP71_09190.
(6) Dihydroneopterin phosphate <=> 7,8-Dihydroneopterin. Reaction R04621. No gene is listed for this step.
(7) 7,8-Dihydroneopterin <=> 6-(Hydroxymethyl)-7,8-dihydropterin. 7,8-Dihydroneopterin <=> Glycolaldehyde + 6-(Hydroxymethyl)-7,8-dihydropterin (R03504, EC 4.1.2.25). Catalysed by 7,8-dihydroneopterin aldolase/epimerase/oxygenase: ADP71_11630.
(8) 6-(Hydroxymethyl)-7,8-dihydropterin <=> 6-Hydroxymethyl-7,8-dihydropterin diphosphate. ATP + 6-(Hydroxymethyl)-7,8-dihydropterin <=> AMP + 6-Hydroxymethyl-7,8-dihydropterin diphosphate (R03503, EC 2.7.6.3). Catalysed by 2-amino-4-hydroxy-6-hydroxymethyldihydropteridine diphosphokinase: ADP71_06520.
(9) From the product of step 7: 6-(Hydroxymethyl)-7,8-dihydropterin <=> Dihydropteroate. 6-(Hydroxymethyl)-7,8-dihydropterin + 4-Aminobenzoate <=> Dihydropteroate + H2O (R03066, EC 2.5.1.15). Catalysed by dihydropteroate synthase: ADP71_21180.
(10) From the product of step 8: 6-Hydroxymethyl-7,8-dihydropterin diphosphate <=> Dihydropteroate. 6-Hydroxymethyl-7,8-dihydropterin diphosphate + 4-Aminobenzoate <=> Diphosphate + Dihydropteroate (R03067, EC 2.5.1.15). Catalysed by dihydropteroate synthase: ADP71_21180.
(11) Dihydropteroate <=> Dihydrofolate. ATP + Dihydropteroate + L-Glutamate <=> ADP + Orthophosphate + Dihydrofolate (R02237, EC 6.3.2.12, 6.3.2.17). Catalysed by dihydrofolate synthase / folylpolyglutamate synthase: ADP71_01590.
(12) Dihydrofolate <=> Tetrahydrofolate. Tetrahydrofolate + NAD+ <=> Dihydrofolate + NADH + H+ (R00936, EC 1.5.1.3). Catalysed by dihydrofolate reductase: ADP71_05780. Alternatively: Tetrahydrofolate + NADP+ <=> Dihydrofolate + NADPH + H+ (R00939, EC 1.5.1.3). Catalysed by dihydrofolate reductase: ADP71_05780.

De novo purine biosynthesis, PRPP + glutamine => IMP (module M00048, complete in this genome)
(1) 5-Phospho-alpha-D-ribose 1-diphosphate + L-Glutamine <=> 5-Phosphoribosylamine. 5-Phosphoribosylamine + Diphosphate + L-Glutamate <=> L-Glutamine + 5-Phospho-alpha-D-ribose 1-diphosphate + H2O (R01072, EC 2.4.2.14). Catalysed by amidophosphoribosyltransferase: ADP71_01660.
(2) 5-Phosphoribosylamine <=> 5'-Phosphoribosylglycinamide. ATP + 5-Phosphoribosylamine + Glycine <=> ADP + Orthophosphate + 5'-Phosphoribosylglycinamide (R04144, EC 6.3.4.13). Catalysed by phosphoribosylamine---glycine ligase: ADP71_30010.
(3) 5'-Phosphoribosylglycinamide <=> 5'-Phosphoribosyl-N-formylglycinamide. 10-Formyltetrahydrofolate + 5'-Phosphoribosylglycinamide <=> Tetrahydrofolate + 5'-Phosphoribosyl-N-formylglycinamide (R04325, EC 2.1.2.2). Catalysed by phosphoribosylglycinamide formyltransferase 1: ADP71_04250.
(4) 5'-Phosphoribosyl-N-formylglycinamide <=> 2-(Formamido)-N1-(5'-phosphoribosyl)acetamidine. ATP + 5'-Phosphoribosyl-N-formylglycinamide + L-Glutamine + H2O <=> ADP + Orthophosphate + 2-(Formamido)-N1-(5'-phosphoribosyl)acetamidine + L-Glutamate (R04463, EC 6.3.5.3). Catalysed by phosphoribosylformylglycinamidine synthase: ADP71_18880; phosphoribosylformylglycinamidine synthase subunit PurQ / glutaminase: ADP71_31870.
(5) 2-(Formamido)-N1-(5'-phosphoribosyl)acetamidine <=> Aminoimidazole ribotide. ATP + 2-(Formamido)-N1-(5'-phosphoribosyl)acetamidine <=> ADP + Orthophosphate + Aminoimidazole ribotide (R04208, EC 6.3.3.1). Catalysed by phosphoribosylformylglycinamidine cyclo-ligase: ADP71_19580.
(6) Aminoimidazole ribotide <=> 5-Carboxyamino-1-(5-phospho-D-ribosyl)imidazole. ATP + Aminoimidazole ribotide + HCO3- <=> ADP + Orthophosphate + 5-Carboxyamino-1-(5-phospho-D-ribosyl)imidazole (R07404, EC 6.3.4.18). Catalysed by 5-(carboxyamino)imidazole ribonucleotide synthase: ADP71_06460.
(7) 5-Carboxyamino-1-(5-phospho-D-ribosyl)imidazole <=> 1-(5-Phospho-D-ribosyl)-5-amino-4-imidazolecarboxylate (R07405, EC 5.4.99.18). Catalysed by 5-(carboxyamino)imidazole ribonucleotide mutase: ADP71_06470.
(8) 1-(5-Phospho-D-ribosyl)-5-amino-4-imidazolecarboxylate <=> 1-(5'-Phosphoribosyl)-5-amino-4-(N-succinocarboxamide)-imidazole. ATP + 1-(5-Phospho-D-ribosyl)-5-amino-4-imidazolecarboxylate + L-Aspartate <=> ADP + Orthophosphate + 1-(5'-Phosphoribosyl)-5-amino-4-(N-succinocarboxamide)-imidazole (R04591, EC 6.3.2.6). Catalysed by phosphoribosylaminoimidazole-succinocarboxamide synthase: ADP71_10410.
(9) 1-(5'-Phosphoribosyl)-5-amino-4-(N-succinocarboxamide)-imidazole <=> 1-(5'-Phosphoribosyl)-5-amino-4-imidazolecarboxamide. 1-(5'-Phosphoribosyl)-5-amino-4-(N-succinocarboxamide)-imidazole <=> Fumarate + 1-(5'-Phosphoribosyl)-5-amino-4-imidazolecarboxamide (R04559, EC 4.3.2.2). Catalysed by adenylosuccinate lyase: ADP71_29330.
(10) 1-(5'-Phosphoribosyl)-5-amino-4-imidazolecarboxamide <=> 1-(5'-Phosphoribosyl)-5-formamido-4-imidazolecarboxamide. 10-Formyltetrahydrofolate + 1-(5'-Phosphoribosyl)-5-amino-4-imidazolecarboxamide <=> Tetrahydrofolate + 1-(5'-Phosphoribosyl)-5-formamido-4-imidazolecarboxamide (R04560, EC 2.1.2.3). Catalysed by phosphoribosylaminoimidazolecarboxamide formyltransferase / IMP cyclohydrolase: ADP71_22980.
(11) 1-(5'-Phosphoribosyl)-5-formamido-4-imidazolecarboxamide <=> IMP. IMP + H2O <=> 1-(5'-Phosphoribosyl)-5-formamido-4-imidazolecarboxamide (R01127, EC 3.5.4.10). Catalysed by phosphoribosylaminoimidazolecarboxamide formyltransferase / IMP cyclohydrolase: ADP71_22980.

Lysine biosynthesis, succinyl-DAP pathway, aspartate => lysine (module M00016, complete in this genome)
(1) L-Aspartate <=> 4-Phospho-L-aspartate. ATP + L-Aspartate <=> ADP + 4-Phospho-L-aspartate (R00480, EC 2.7.2.4). Catalysed by aspartate kinase: ADP71_12600.
(2) 4-Phospho-L-aspartate <=> L-Aspartate 4-semialdehyde. L-Aspartate 4-semialdehyde + Orthophosphate + NADP+ <=> 4-Phospho-L-aspartate + NADPH + H+ (R02291, EC 1.2.1.11). Catalysed by aspartate-semialdehyde dehydrogenase: ADP71_21730.
(3) L-Aspartate 4-semialdehyde <=> (2S,4S)-4-Hydroxy-2,3,4,5-tetrahydrodipicolinate. L-Aspartate 4-semialdehyde + Pyruvate <=> (2S,4S)-4-Hydroxy-2,3,4,5-tetrahydrodipicolinate + H2O (R10147, EC 4.3.3.7). Catalysed by 4-hydroxy-tetrahydrodipicolinate synthase: ADP71_09690, ADP71_19100.
(4) (2S,4S)-4-Hydroxy-2,3,4,5-tetrahydrodipicolinate <=> 2,3,4,5-Tetrahydrodipicolinate. 2,3,4,5-Tetrahydrodipicolinate + NAD+ + H2O <=> (2S,4S)-4-Hydroxy-2,3,4,5-tetrahydrodipicolinate + NADH + H+ (R04198, EC 1.17.1.8). Catalysed by 4-hydroxy-tetrahydrodipicolinate reductase: ADP71_10810. Alternatively: 2,3,4,5-Tetrahydrodipicolinate + NADP+ + H2O <=> (2S,4S)-4-Hydroxy-2,3,4,5-tetrahydrodipicolinate + NADPH + H+ (R04199, EC 1.17.1.8). Catalysed by 4-hydroxy-tetrahydrodipicolinate reductase: ADP71_10810.
(5) 2,3,4,5-Tetrahydrodipicolinate <=> N-Succinyl-2-L-amino-6-oxoheptanedioate. Succinyl-CoA + 2,3,4,5-Tetrahydrodipicolinate + H2O <=> CoA + N-Succinyl-2-L-amino-6-oxoheptanedioate (R04365, EC 2.3.1.117). Catalysed by 2,3,4,5-tetrahydropyridine-2,6-dicarboxylate N-succinyltransferase: ADP71_10850.
(6) N-Succinyl-2-L-amino-6-oxoheptanedioate <=> N-Succinyl-LL-2,6-diaminoheptanedioate. N-Succinyl-LL-2,6-diaminoheptanedioate + 2-Oxoglutarate <=> N-Succinyl-2-L-amino-6-oxoheptanedioate + L-Glutamate (R04475, EC 2.6.1.17). Catalysed by acetylornithine/N-succinyldiaminopimelate aminotransferase: ADP71_24460; N-succinyldiaminopimelate aminotransferase: ADP71_09820.
(7) N-Succinyl-LL-2,6-diaminoheptanedioate <=> LL-2,6-Diaminoheptanedioate. N-Succinyl-LL-2,6-diaminoheptanedioate + H2O <=> Succinate + LL-2,6-Diaminoheptanedioate (R02734, EC 3.5.1.18). Catalysed by succinyl-diaminopimelate desuccinylase: ADP71_05800.
(8) LL-2,6-Diaminoheptanedioate <=> meso-2,6-Diaminoheptanedioate (R02735, EC 5.1.1.7). Catalysed by diaminopimelate epimerase: ADP71_07860.
(9) meso-2,6-Diaminoheptanedioate <=> L-Lysine. meso-2,6-Diaminoheptanedioate <=> L-Lysine + CO2 (R00451, EC 4.1.1.20). Catalysed by diaminopimelate decarboxylase: ADP71_33690.

Pimeloyl-ACP biosynthesis, BioC-BioH pathway, malonyl-ACP => pimeloyl-ACP (module M00572, complete in this genome)
(1) Malonyl-[acyl-carrier protein] <=> Malonyl-[acp] methyl ester. S-Adenosyl-L-methionine + Malonyl-[acyl-carrier protein] <=> S-Adenosyl-L-homocysteine + Malonyl-[acp] methyl ester (R09543, EC 2.1.1.197). Catalysed by malonyl-CoA O-methyltransferase: ADP71_31010.
(2) Malonyl-[acp] methyl ester <=> 3-Ketoglutaryl-[acp] methyl ester. Malonyl-[acp] methyl ester + Malonyl-[acyl-carrier protein] <=> 3-Ketoglutaryl-[acp] methyl ester + CO2 + Acyl-carrier protein (R10115, EC 2.3.1.179). Catalysed by 3-oxoacyl-[acyl-carrier-protein] synthase II: ADP71_22010.
(3) 3-Ketoglutaryl-[acp] methyl ester <=> 3-Hydroxyglutaryl-[acp] methyl ester. 3-Ketoglutaryl-[acp] methyl ester + NADPH + H+ <=> 3-Hydroxyglutaryl-[acp] methyl ester + NADP+ (R10116, EC 1.1.1.100). Catalysed by 3-oxoacyl-[acyl-carrier protein] reductase: ADP71_20540, ADP71_20720, ADP71_26070.
(4) 3-Hydroxyglutaryl-[acp] methyl ester <=> Enoylglutaryl-[acp] methyl ester. 3-Hydroxyglutaryl-[acp] methyl ester <=> Enoylglutaryl-[acp] methyl ester + H2O (R10117, EC 4.2.1.59). Catalysed by 3-hydroxyacyl-[acyl-carrier-protein] dehydratase: ADP71_00960.
(5) Enoylglutaryl-[acp] methyl ester <=> Glutaryl-[acp] methyl ester. Enoylglutaryl-[acp] methyl ester + NADPH + H+ <=> Glutaryl-[acp] methyl ester + NADP+ (R10118, EC 1.3.1.10). Catalysed by enoyl-[acyl-carrier protein] reductase I: ADP71_12390.
(6) Glutaryl-[acp] methyl ester <=> 3-Ketopimeloyl-[acp] methyl ester. Glutaryl-[acp] methyl ester + Malonyl-[acyl-carrier protein] <=> 3-Ketopimeloyl-[acp] methyl ester + CO2 + Acyl-carrier protein (R10119, EC 2.3.1.179). Catalysed by 3-oxoacyl-[acyl-carrier-protein] synthase II: ADP71_22010.
(7) 3-Ketopimeloyl-[acp] methyl ester <=> 3-Hydroxypimeloyl-[acp] methyl ester. 3-Ketopimeloyl-[acp] methyl ester + NADPH + H+ <=> 3-Hydroxypimeloyl-[acp] methyl ester + NADP+ (R10120, EC 1.1.1.100). Catalysed by 3-oxoacyl-[acyl-carrier protein] reductase: ADP71_20540, ADP71_20720, ADP71_26070.
(8) 3-Hydroxypimeloyl-[acp] methyl ester <=> Enoylpimeloyl-[acp] methyl ester. 3-Hydroxypimeloyl-[acp] methyl ester <=> Enoylpimeloyl-[acp] methyl ester + H2O (R10121, EC 4.2.1.59). Catalysed by 3-hydroxyacyl-[acyl-carrier-protein] dehydratase: ADP71_00960.
(9) Enoylpimeloyl-[acp] methyl ester <=> Pimeloyl-[acyl-carrier protein] methyl ester. Enoylpimeloyl-[acp] methyl ester + NADPH + H+ <=> Pimeloyl-[acyl-carrier protein] methyl ester + NADP+ (R10122, EC 1.3.1.10). Catalysed by enoyl-[acyl-carrier protein] reductase I: ADP71_12390.
(10) Pimeloyl-[acyl-carrier protein] methyl ester <=> Pimeloyl-[acyl-carrier protein]. Pimeloyl-[acyl-carrier protein] methyl ester + H2O <=> Pimeloyl-[acyl-carrier protein] + Methanol (R09725, EC 3.1.1.85). Catalysed by pimeloyl-[acyl-carrier protein] methyl ester esterase: ADP71_31020.

Ubiquinone biosynthesis, prokaryotes, chorismate (+ polyprenyl-PP) => ubiquinol (module M00117, complete in this genome)
(1) Chorismate <=> 4-Hydroxybenzoate. 4-Hydroxybenzoate + Pyruvate <=> Chorismate (R01302, EC 4.1.3.40). Catalysed by chorismate lyase: ADP71_14520.
(2) 4-Hydroxybenzoate + all-trans-Polyprenyl diphosphate <=> 4-Hydroxy-3-polyprenylbenzoate. all-trans-Polyprenyl diphosphate + 4-Hydroxybenzoate <=> 4-Hydroxy-3-polyprenylbenzoate + Diphosphate (R05000, EC 2.5.1.39). Catalysed by 4-hydroxybenzoate polyprenyltransferase: ADP71_14500.
(3) 4-Hydroxy-3-polyprenylbenzoate <=> 2-Polyprenylphenol. 2-Polyprenylphenol + CO2 <=> 4-Hydroxy-3-polyprenylbenzoate (R04985, EC 4.1.1.98). Catalysed by 4-hydroxy-3-polyprenylbenzoate decarboxylase: ADP71_04390; flavin prenyltransferase: ADP71_09800.
(4) 2-Polyprenylphenol <=> 2-Polyprenyl-6-hydroxyphenol. 2-Polyprenylphenol + NADPH + H+ + Oxygen <=> 2-Polyprenyl-6-hydroxyphenol + NADP+ + H2O (R08768, EC 1.14.13.240). Catalysed by 2-polyprenylphenol 6-hydroxylase: ADP71_21010.
(5) 2-Polyprenyl-6-hydroxyphenol <=> 2-Polyprenyl-6-methoxyphenol. 2-Polyprenyl-6-hydroxyphenol + S-Adenosyl-L-methionine <=> 2-Polyprenyl-6-methoxyphenol + S-Adenosyl-L-homocysteine (R08769, EC 2.1.1.222). Catalysed by 2-polyprenyl-6-hydroxyphenyl methylase / 3-demethylubiquinone-9 3-methyltransferase: ADP71_04870.
(6) 2-Polyprenyl-6-methoxyphenol <=> 2-Methoxy-6-all-trans-polyprenyl-1,4-benzoquinol. 2-Polyprenyl-6-methoxyphenol + Oxygen <=> 2-Methoxy-6-all-trans-polyprenyl-1,4-benzoquinol + H2O (R12658, EC 1.14.13.-). Catalysed by 2-octaprenyl-6-methoxyphenol hydroxylase: ADP71_21000.
(7) 2-Methoxy-6-all-trans-polyprenyl-1,4-benzoquinol <=> 5-Methoxy-2-methyl-3-(all-trans-polyprenyl)benzene-1,4-diol. S-Adenosyl-L-methionine + 2-Methoxy-6-all-trans-polyprenyl-1,4-benzoquinol <=> S-Adenosyl-L-homocysteine + 5-Methoxy-2-methyl-3-(all-trans-polyprenyl)benzene-1,4-diol (R09737, EC 2.1.1.201). Catalysed by demethylmenaquinone methyltransferase / 2-methoxy-6-polyprenyl-1,4-benzoquinol methylase: ADP71_16700.
(8) 5-Methoxy-2-methyl-3-(all-trans-polyprenyl)benzene-1,4-diol <=> 3-Demethylubiquinol. 5-Methoxy-2-methyl-3-(all-trans-polyprenyl)benzene-1,4-diol + Reduced acceptor + Oxygen <=> 3-Demethylubiquinol + Acceptor + H2O (R12067, EC 1.14.99.60). Catalysed by 3-demethoxyubiquinol 3-hydroxylase: ADP71_08320.
(9) 3-Demethylubiquinol <=> Ubiquinol. S-Adenosyl-L-methionine + 3-Demethylubiquinol <=> S-Adenosyl-L-homocysteine + Ubiquinol (R12657, EC 2.1.1.64). Catalysed by 2-polyprenyl-6-hydroxyphenyl methylase / 3-demethylubiquinone-9 3-methyltransferase: ADP71_04870.

Histidine biosynthesis, PRPP => histidine (module M00026, complete in this genome)
(1) 5-Phospho-alpha-D-ribose 1-diphosphate <=> 1-(5-Phospho-D-ribosyl)-ATP. 1-(5-Phospho-D-ribosyl)-ATP + Diphosphate <=> ATP + 5-Phospho-alpha-D-ribose 1-diphosphate (R01071, EC 2.4.2.17). Catalysed by ATP phosphoribosyltransferase: ADP71_29240; ATP phosphoribosyltransferase regulatory subunit: ADP71_01480.
(2) 1-(5-Phospho-D-ribosyl)-ATP <=> Phosphoribosyl-AMP. 1-(5-Phospho-D-ribosyl)-ATP + H2O <=> Phosphoribosyl-AMP + Diphosphate (R04035, EC 3.6.1.31). Catalysed by phosphoribosyl-ATP pyrophosphohydrolase: ADP71_20200.
(3) Phosphoribosyl-AMP <=> 5-(5-Phospho-D-ribosylaminoformimino)-1-(5-phosphoribosyl)-imidazole-4-carboxamide. Phosphoribosyl-AMP + H2O <=> 5-(5-Phospho-D-ribosylaminoformimino)-1-(5-phosphoribosyl)-imidazole-4-carboxamide (R04037, EC 3.5.4.19). Catalysed by phosphoribosyl-AMP cyclohydrolase: ADP71_20220.
(4) 5-(5-Phospho-D-ribosylaminoformimino)-1-(5-phosphoribosyl)-imidazole-4-carboxamide <=> N-(5'-Phospho-D-1'-ribulosylformimino)-5-amino-1-(5''-phospho-D-ribosyl)-4-imidazolecarboxamide (R04640, EC 5.3.1.16). Catalysed by phosphoribosylformimino-5-aminoimidazole carboxamide ribotide isomerase: ADP71_20250.
(5) N-(5'-Phospho-D-1'-ribulosylformimino)-5-amino-1-(5''-phospho-D-ribosyl)-4-imidazolecarboxamide <=> D-erythro-1-(Imidazol-4-yl)glycerol 3-phosphate. N-(5'-Phospho-D-1'-ribulosylformimino)-5-amino-1-(5''-phospho-D-ribosyl)-4-imidazolecarboxamide + L-Glutamine <=> D-erythro-1-(Imidazol-4-yl)glycerol 3-phosphate + 1-(5'-Phosphoribosyl)-5-amino-4-imidazolecarboxamide + L-Glutamate (R04558, EC 4.3.2.10). Catalysed by imidazole glycerol-phosphate synthase subunit HisF: ADP71_20230; imidazole glycerol-phosphate synthase subunit HisH: ADP71_20270.
(6) D-erythro-1-(Imidazol-4-yl)glycerol 3-phosphate <=> 3-(Imidazol-4-yl)-2-oxopropyl phosphate. Reaction R03457. No gene is listed for this step.
(7) 3-(Imidazol-4-yl)-2-oxopropyl phosphate <=> L-Histidinol phosphate. L-Histidinol phosphate + 2-Oxoglutarate <=> 3-(Imidazol-4-yl)-2-oxopropyl phosphate + L-Glutamate (R03243, EC 2.6.1.9). Catalysed by histidinol-phosphate aminotransferase: ADP71_20300, ADP71_33620.
(8) L-Histidinol phosphate <=> L-Histidinol. Reaction R03013. No gene is listed for this step.
(9) L-Histidinol <=> L-Histidinal. L-Histidinol + NAD+ <=> L-Histidinal + NADH + H+ (R03012, EC 1.1.1.23). Catalysed by histidinol dehydrogenase: ADP71_28600.
(10) L-Histidinal <=> L-Histidine. L-Histidinal + H2O + NAD+ <=> L-Histidine + NADH + H+ (R01163, EC 1.1.1.23). Catalysed by histidinol dehydrogenase: ADP71_28600.

Deoxyribonucleotide biosynthesis, ADP/GDP/CDP/UDP => dATP/dGTP/dCTP/dUTP (module M00053, complete in this genome)
(1) ADP <=> dADP. dADP + Thioredoxin disulfide + H2O <=> Thioredoxin + ADP (R02017, EC 1.17.4.1). Catalysed by ribonucleoside-diphosphate reductase alpha chain: ADP71_18450; ribonucleoside-diphosphate reductase beta chain: ADP71_18470.
(2) dADP <=> dATP. ATP + dADP <=> ADP + dATP (R01137, EC 2.7.4.6). Catalysed by nucleoside-diphosphate kinase: ADP71_24290.
(3) New starting compound: GDP <=> dGDP. dGDP + Thioredoxin disulfide + H2O <=> GDP + Thioredoxin (R02019, EC 1.17.4.1). Catalysed by ribonucleoside-diphosphate reductase alpha chain: ADP71_18450; ribonucleoside-diphosphate reductase beta chain: ADP71_18470.
(4) dGDP <=> dGTP. ATP + dGDP <=> ADP + dGTP (R01857, EC 2.7.4.6). Catalysed by nucleoside-diphosphate kinase: ADP71_24290.
(5) New starting compound: CDP <=> dCDP. dCDP + Thioredoxin disulfide + H2O <=> Thioredoxin + CDP (R02024, EC 1.17.4.1). Catalysed by ribonucleoside-diphosphate reductase alpha chain: ADP71_18450; ribonucleoside-diphosphate reductase beta chain: ADP71_18470.
(6) dCDP <=> dCTP. ATP + dCDP <=> ADP + dCTP (R02326, EC 2.7.4.6). Catalysed by nucleoside-diphosphate kinase: ADP71_24290.
(7) New starting compound: UDP <=> dUDP. dUDP + Thioredoxin disulfide + H2O <=> Thioredoxin + UDP (R02018, EC 1.17.4.1). Catalysed by ribonucleoside-diphosphate reductase alpha chain: ADP71_18450; ribonucleoside-diphosphate reductase beta chain: ADP71_18470.
(8) dUDP <=> dUTP. ATP + dUDP <=> ADP + dUTP (R02331, EC 2.7.4.6). Catalysed by nucleoside-diphosphate kinase: ADP71_24290.

Shikimate pathway, phosphoenolpyruvate + erythrose-4P => chorismate (module M00022, complete in this genome)
(1) Phosphoenolpyruvate + D-Erythrose 4-phosphate <=> 2-Dehydro-3-deoxy-D-arabino-heptonate 7-phosphate. Phosphoenolpyruvate + D-Erythrose 4-phosphate + H2O <=> 2-Dehydro-3-deoxy-D-arabino-heptonate 7-phosphate + Orthophosphate (R01826, EC 2.5.1.54). Catalysed by 3-deoxy-7-phosphoheptulonate synthase: ADP71_29550; 3-deoxy-7-phosphoheptulonate synthase: ADP71_10540.
(2) 2-Dehydro-3-deoxy-D-arabino-heptonate 7-phosphate <=> 3-Dehydroquinate. 2-Dehydro-3-deoxy-D-arabino-heptonate 7-phosphate <=> 3-Dehydroquinate + Orthophosphate (R03083, EC 4.2.3.4). Catalysed by 3-dehydroquinate synthase: ADP71_22320.
